Reactions with no subsystem in an organism or community that the file does not name
Subsystem of SRR9206042.asm1 (Gibbons-Lab/2021_microbiome_course_data), a genome-scale metabolic model of an organism or community that the file does not name. It holds 28 reactions and 21 genes.

- NADH + Phenylacetaldehyde <=> NAD+ + Phenylethyl alcohol in the cytosol. Aryl alcohol dehydrogenase, no gene assigned.
- 5-amino-1-(5-phospho-D-ribosyl)imidazole + ATP + CO2 + H2O => 5-Carboxyamino-1-(5-phospho-D-ribosyl)imidazole + ADP + 2 H+ + Phosphate in the cytosol. Phosphoribosylaminoimidazole carboxylase, encoded by k141_18_14.
- 5-Carboxyamino-1-(5-phospho-D-ribosyl)imidazole => 5-amino-1-(5-phospho-D-ribosyl)imidazole-4-carboxylate in the cytosol. Phosphoribosylaminoimidazole carboxymutase, encoded by k141_18_13.
- L-Aspartate + H2O + O2 => Hydrogen peroxide + H+ + Ammonia + Oxaloacetate in the cytosol. L-aspartate oxidase (deaminating; oxaloacetate), encoded by k141_44_375.
- 2 Hydrogen peroxide => 2 H2O + O2 in the periplasm. Catalase  periplasm, encoded by k141_46_121.
- ATP + Ammonia + UTP => ADP + CTP + H+ + Phosphate in the cytosol. CTP synthase (NH3), encoded by k141_12_67.
- 0.000223 10-Formyltetrahydrofolate + 0.513689 L-Alanine + 0.000223 S-Adenosyl-L-methionine + 0.295792 L-Arginine + 0.241055 L-Asparagine + 0.241055 L-Aspartate + 54.1248 ATP + 0.005205 Calcium + 0.005205 Chloride + 0.000576 CoA + 0.0001 Co2+ + 0.133508 CTP + 0.000709 Copper + 0.09158 L-Cysteine + 0.026166 DATP + 0.027017 DCTP + 0.027017 DGTP + 0.026166 DTTP + 0.000223 FAD + 0.006715 Fe2+ + 0.007808 Iron (Fe3+) + 0.26316 L-Glutamine + 0.26316 L-Glutamate + 0.612638 Glycine + 0.215096 GTP + 48.6015 H2O + 0.094738 L-Histidine + 0.290529 L-Isoleucine + 0.195193 Potassium + 0.450531 L-Leucine + 0.343161 L-Lysine + 0.153686 L-Methionine + 0.008675 Magnesium + 0.000223 5,10-Methylenetetrahydrofolate + 0.000691 Manganese + 0.0001 Menaquinol 8 + 0.001831 NAD+ + 0.000447 NADP+ + 0.185265 L-Phenylalanine + 0.221055 L-Proline + 0.000223 Pyridoxal 5'-phosphate + 0.000223 Riboflavin C17H20N4O6 + 0.215792 L-Serine + 0.004338 Sulfate + 0.000223 5,6,7,8-Tetrahydrofolate + 0.000223 Thiamine diphosphate + 0.253687 L-Threonine + 0.056843 L-Tryptophan + 0.137896 L-Tyrosine + 0.1 Undecaprenyl-diphospho-N-acetylmuramoyl-(N-acetylglucosamine)-L-ala-D-glu-meso-2,6-diaminopimeloyl-D-ala-D-ala + 0.144104 UTP + 0.423162 L-Valine + 0.000341 Zinc => 53.95 ADP + 53.95 H+ + 53.9457 Phosphate + 0.773903 Diphosphate in the cytosol. Biomass reaction, no gene assigned.
- N2-Formyl-N1-(5-phospho-D-ribosyl)glycinamide + 2 H+ + 5,6,7,8-Tetrahydrofolate => N1-(5-Phospho-D-ribosyl)glycinamide + H2O + 5,10-Methenyltetrahydrofolate in the cytosol. FGFT, encoded by k141_18_19 or k141_37_37.
- Fumarate + H+ + NADH => NAD+ + Succinate in the cytosol. Fumarate reductase NADH, encoded by k141_8_118.
- D-Galactose <=> Alpha D galactose in the cytosol. Aldose 1 epimerase, encoded by k141_46_139.
- Alpha D galactose + ATP => ADP + Alpha-D-Galactose 1-phosphate + H+ in the cytosol. Galactokinase, encoded by k141_46_79.
- ATP + L-Glutamate + Ammonia => ADP + L-Glutamine + Phosphate in the cytosol. Glutamine synthetase, encoded by k141_56_19.
- ATP + L-Glutamate + TRNA (Glu) => AMP + L-Glutamyl-tRNA(Glu) + Diphosphate in the cytosol. Glutamyl tRNA synthetase, encoded by k141_46_140.
- Glyoxylate + 2 H+ + NADH + Ammonia => Glycine + H2O + NAD+ in the cytosol. Glycine oxidoreductase (NADH), encoded by k141_57_228.
- L-Histidinol + NAD+ => 2 H+ + L-Histidinal + NADH in the cytosol. Histidinol dehydrogenase, encoded by k141_42_29.
- H2O + L-Histidinal + NAD+ => H+ + L-Histidine + NADH in the cytosol. Histidinal dehydrogenase, encoded by k141_42_29.
- 2-C-methyl-D-erythritol 2,4-cyclodiphosphate + 2 Reduced ferredoxin + H+ => 2 Oxidized ferredoxin + 1-hydroxy-2-methyl-2-(E)-butenyl 4-diphosphate + H2O in the cytosol. 2C-methyl-D-erythritol 2,4 cyclodiphosphate dehydratase (FRDX), encoded by k141_44_126.
- Hydrogen peroxide + H+ + NADH => 2 H2O + NAD+ in the cytosol. NADH peroxidase (EC 1.11.1.1), encoded by k141_44_120 and k141_44_121.
- H+ + NADH + O2 => Hydrogen peroxide + NAD+ in the cytosol. NADH oxidase (EC 1.6.3.1, 1.6.3.3), encoded by k141_57_244.
- 2-(alpha-Hydroxyethyl)thiamine diphosphate <=> Acetaldehyde + Thiamine diphosphate in the cytosol. PDC, no gene assigned.
- 2 H+ + Pyruvate + Thiamine diphosphate => 2-(alpha-Hydroxyethyl)thiamine diphosphate + CO2 in the cytosol. Pyruvate acetaldehydetransferase (decarboxylating), encoded by k141_0_33.
- 2-(alpha-Hydroxyethyl)thiamine diphosphate + 2-Oxobutanoate => (S)-2-Aceto-2-hydroxybutanoate + H+ + Thiamine diphosphate in the cytosol. 2-aceto-2-hydroxybutanoate synthase, encoded by k141_0_33.
- 2-(alpha-Hydroxyethyl)thiamine diphosphate + Pyruvate => (S)-2-Acetolactate + H+ + Thiamine diphosphate in the cytosol. Acetolactate synthase, encoded by k141_0_33.
- H2O + Phosphonate => Hydrogen + Phosphate in the periplasm. Phosphonate hydrogenase (periplasm), encoded by k141_39_29.
- Farnesyl diphosphate + 4 Isopentenyl diphosphate => All-trans-Heptaprenyl diphosphate + 4 Diphosphate in the cytosol. Prenyl transferase, encoded by k141_64_159.
- H2O + Urea => CO2 + 2 Ammonia in the cytosol. Urease, no gene assigned.
- Chorismate + Ammonia => Anthranilate + H2O + Pyruvate in the cytosol. Anthranilate synthase (NH3), no gene assigned.
- 2 H+ + NADH + Ammonia + Pyruvate => L-Alanine + H2O + NAD+ in the cytosol. L-alanine dehydrogenase, encoded by k141_57_228.

Genes: k141_0_33, k141_18_14, k141_18_13, k141_57_228, k141_44_375, k141_46_121, k141_12_67, k141_18_19, k141_37_37, k141_8_118, k141_46_79, k141_46_139, k141_56_19, k141_46_140, k141_42_29, k141_44_126, k141_44_120, k141_44_121, k141_57_244, k141_39_29, k141_64_159